# Fatty acid metabolism - Rubripirellula lacrimiformis
KEGG pathway rlc01212
Organism: Rubripirellula lacrimiformis (Prokaryotes > Bacteria > Planctomycetota > Rubripirellula)
Projected from a reference pathway through KEGG orthologs, so not all of it need apply to this organism.
Only part of this genome's gene assignments is listed here.
Class: Pathway map

## Fatty acid biosynthesis, elongation (module M00083, complete in this genome)
(1) Acetyl-[acyl-carrier protein] + Malonyl-[acyl-carrier protein] => Acetoacetyl-[acp]. Acetyl-[acyl-carrier protein] + Malonyl-[acyl-carrier protein] <=> Acetoacetyl-[acp] + CO2 + Acyl-carrier protein (R04355, EC 2.3.1.179). Catalysed by 3-oxoacyl-[acyl-carrier-protein] synthase II: fabF_1 (K227x_06880), fabF_2 (K227x_12280), fabF_3 (K227x_14080), fabF_4 (K227x_20970), fabF_5 (K227x_52900).
(2) Acetoacetyl-[acp] => (3R)-3-Hydroxybutanoyl-[acyl-carrier protein]. (3R)-3-Hydroxybutanoyl-[acyl-carrier protein] + NADP+ <=> Acetoacetyl-[acp] + NADPH + H+ (R04533, EC 1.1.1.100). Catalysed by 3-oxoacyl-[acyl-carrier protein] reductase: ycdF (K227x_03510), fabG_1 (K227x_14100), fabG_2 (K227x_14740), fabG_3 (K227x_17260).
(3) (3R)-3-Hydroxybutanoyl-[acyl-carrier protein] => But-2-enoyl-[acyl-carrier protein]. (3R)-3-Hydroxybutanoyl-[acyl-carrier protein] <=> But-2-enoyl-[acyl-carrier protein] + H2O (R04428, EC 4.2.1.59). Catalysed by 3-hydroxyacyl-[acyl-carrier-protein] dehydratase: fabZ_1 (K227x_06890), fabZ_2 (K227x_06910), fabZ_3 (K227x_20160), fabZ_4 (K227x_44590).
(4) But-2-enoyl-[acyl-carrier protein] => Butyryl-[acp]. Butyryl-[acp] + NAD+ <=> But-2-enoyl-[acyl-carrier protein] + NADH + H+ (R04429, EC 1.3.1.9). Catalysed by enoyl-[acyl-carrier protein] reductase I: fabI_1 (K227x_01930), fabI_2 (K227x_20150). Alternatively: Butyryl-[acp] + NADP+ <=> But-2-enoyl-[acyl-carrier protein] + NADPH + H+ (R04430, EC 1.3.1.10). Catalysed by enoyl-[acyl-carrier protein] reductase I: fabI_1, fabI_2.
(5) Butyryl-[acp] + Malonyl-[acyl-carrier protein] => 3-Oxohexanoyl-[acp]. Butyryl-[acp] + Malonyl-[acyl-carrier protein] <=> 3-Oxohexanoyl-[acp] + CO2 + Acyl-carrier protein (R04952, EC 2.3.1.179). Catalysed by 3-oxoacyl-[acyl-carrier-protein] synthase II: fabF_1, fabF_2, fabF_3, fabF_4, fabF_5.
(6) 3-Oxohexanoyl-[acp] => (3R)-3-Hydroxyhexanoyl-[acyl-carrier protein]. (3R)-3-Hydroxyhexanoyl-[acyl-carrier protein] + NADP+ <=> 3-Oxohexanoyl-[acp] + NADPH + H+ (R04953, EC 1.1.1.100). Catalysed by 3-oxoacyl-[acyl-carrier protein] reductase: ycdF, fabG_1, fabG_2, fabG_3.
(7) (3R)-3-Hydroxyhexanoyl-[acyl-carrier protein] => trans-Hex-2-enoyl-[acp]. (3R)-3-Hydroxyhexanoyl-[acyl-carrier protein] <=> trans-Hex-2-enoyl-[acp] + H2O (R04954, EC 4.2.1.59). Catalysed by 3-hydroxyacyl-[acyl-carrier-protein] dehydratase: fabZ_1, fabZ_2, fabZ_3, fabZ_4.
(8) trans-Hex-2-enoyl-[acp] => Hexanoyl-[acp]. Hexanoyl-[acp] + NAD+ <=> trans-Hex-2-enoyl-[acp] + NADH + H+ (R04955, EC 1.3.1.9). Catalysed by enoyl-[acyl-carrier protein] reductase I: fabI_1, fabI_2. Alternatively: Hexanoyl-[acp] + NADP+ <=> trans-Hex-2-enoyl-[acp] + NADPH + H+ (R04956, EC 1.3.1.10). Catalysed by enoyl-[acyl-carrier protein] reductase I: fabI_1, fabI_2.
(9) Hexanoyl-[acp] + Malonyl-[acyl-carrier protein] => 3-Oxooctanoyl-[acp]. Hexanoyl-[acp] + Malonyl-[acyl-carrier protein] <=> 3-Oxooctanoyl-[acp] + CO2 + Acyl-carrier protein (R04957, EC 2.3.1.179). Catalysed by 3-oxoacyl-[acyl-carrier-protein] synthase II: fabF_1, fabF_2, fabF_3, fabF_4, fabF_5.
(10) 3-Oxooctanoyl-[acp] => (3R)-3-Hydroxyoctanoyl-[acyl-carrier protein]. (3R)-3-Hydroxyoctanoyl-[acyl-carrier protein] + NADP+ <=> 3-Oxooctanoyl-[acp] + NADPH + H+ (R04536, EC 1.1.1.100). Catalysed by 3-oxoacyl-[acyl-carrier protein] reductase: ycdF, fabG_1, fabG_2, fabG_3.
(11) (3R)-3-Hydroxyoctanoyl-[acyl-carrier protein] => trans-Oct-2-enoyl-[acp]. (3R)-3-Hydroxyoctanoyl-[acyl-carrier protein] <=> trans-Oct-2-enoyl-[acp] + H2O (R04537, EC 4.2.1.59). Catalysed by 3-hydroxyacyl-[acyl-carrier-protein] dehydratase: fabZ_1, fabZ_2, fabZ_3, fabZ_4.
(12) trans-Oct-2-enoyl-[acp] => Octanoyl-[acp]. Octanoyl-[acp] + NAD+ <=> trans-Oct-2-enoyl-[acp] + NADH + H+ (R04958, EC 1.3.1.9). Catalysed by enoyl-[acyl-carrier protein] reductase I: fabI_1, fabI_2. Alternatively: Octanoyl-[acp] + NADP+ <=> trans-Oct-2-enoyl-[acp] + NADPH + H+ (R04959, EC 1.3.1.10). Catalysed by enoyl-[acyl-carrier protein] reductase I: fabI_1, fabI_2.
(13) Octanoyl-[acp] + Malonyl-[acyl-carrier protein] => 3-Oxodecanoyl-[acp]. Octanoyl-[acp] + Malonyl-[acyl-carrier protein] <=> 3-Oxodecanoyl-[acp] + CO2 + Acyl-carrier protein (R04960, EC 2.3.1.179). Catalysed by 3-oxoacyl-[acyl-carrier-protein] synthase II: fabF_1, fabF_2, fabF_3, fabF_4, fabF_5.
(14) 3-Oxodecanoyl-[acp] => (3R)-3-Hydroxydecanoyl-[acyl-carrier protein]. (3R)-3-Hydroxydecanoyl-[acyl-carrier protein] + NADP+ <=> 3-Oxodecanoyl-[acp] + NADPH (R04534, EC 1.1.1.100). Catalysed by 3-oxoacyl-[acyl-carrier protein] reductase: ycdF, fabG_1, fabG_2, fabG_3.
(15) (3R)-3-Hydroxydecanoyl-[acyl-carrier protein] => trans-Dec-2-enoyl-[acp]. (3R)-3-Hydroxydecanoyl-[acyl-carrier protein] <=> trans-Dec-2-enoyl-[acp] + H2O (R04535, EC 4.2.1.59). Catalysed by 3-hydroxyacyl-[acyl-carrier-protein] dehydratase: fabZ_1, fabZ_2, fabZ_3, fabZ_4.
(16) trans-Dec-2-enoyl-[acp] => Decanoyl-[acp]. Decanoyl-[acp] + NAD+ <=> trans-Dec-2-enoyl-[acp] + NADH + H+ (R04961, EC 1.3.1.9). Catalysed by enoyl-[acyl-carrier protein] reductase I: fabI_1, fabI_2. Alternatively: Decanoyl-[acp] + NADP+ <=> trans-Dec-2-enoyl-[acp] + NADPH + H+ (R04962, EC 1.3.1.10). Catalysed by enoyl-[acyl-carrier protein] reductase I: fabI_1, fabI_2.
(17) Decanoyl-[acp] + Malonyl-[acyl-carrier protein] => 3-Oxododecanoyl-[acp]. Decanoyl-[acp] + Malonyl-[acyl-carrier protein] <=> 3-Oxododecanoyl-[acp] + CO2 + Acyl-carrier protein (R04963, EC 2.3.1.179). Catalysed by 3-oxoacyl-[acyl-carrier-protein] synthase II: fabF_1, fabF_2, fabF_3, fabF_4, fabF_5.
(18) 3-Oxododecanoyl-[acp] => (3R)-3-Hydroxydodecanoyl-[acyl-carrier protein]. (3R)-3-Hydroxydodecanoyl-[acyl-carrier protein] + NADP+ <=> 3-Oxododecanoyl-[acp] + NADPH + H+ (R04964, EC 1.1.1.100). Catalysed by 3-oxoacyl-[acyl-carrier protein] reductase: ycdF, fabG_1, fabG_2, fabG_3.
(19) (3R)-3-Hydroxydodecanoyl-[acyl-carrier protein] => trans-Dodec-2-enoyl-[acp]. (3R)-3-Hydroxydodecanoyl-[acyl-carrier protein] <=> trans-Dodec-2-enoyl-[acp] + H2O (R04965, EC 4.2.1.59). Catalysed by 3-hydroxyacyl-[acyl-carrier-protein] dehydratase: fabZ_1, fabZ_2, fabZ_3, fabZ_4.
(20) trans-Dodec-2-enoyl-[acp] => Dodecanoyl-[acyl-carrier protein]. Dodecanoyl-[acyl-carrier protein] + NAD+ <=> trans-Dodec-2-enoyl-[acp] + NADH + H+ (R04724, EC 1.3.1.9). Catalysed by enoyl-[acyl-carrier protein] reductase I: fabI_1, fabI_2. Alternatively: Dodecanoyl-[acyl-carrier protein] + NADP+ <=> trans-Dodec-2-enoyl-[acp] + NADPH + H+ (R04725, EC 1.3.1.10). Catalysed by enoyl-[acyl-carrier protein] reductase I: fabI_1, fabI_2.
(21) Dodecanoyl-[acyl-carrier protein] + Malonyl-[acyl-carrier protein] => 3-Oxotetradecanoyl-[acp]. Dodecanoyl-[acyl-carrier protein] + Malonyl-[acyl-carrier protein] <=> 3-Oxotetradecanoyl-[acp] + CO2 + Acyl-carrier protein (R04726, EC 2.3.1.179). Catalysed by 3-oxoacyl-[acyl-carrier-protein] synthase II: fabF_1, fabF_2, fabF_3, fabF_4, fabF_5.
(22) 3-Oxotetradecanoyl-[acp] => (3R)-3-Hydroxytetradecanoyl-[acyl-carrier protein]. (3R)-3-Hydroxytetradecanoyl-[acyl-carrier protein] + NADP+ <=> 3-Oxotetradecanoyl-[acp] + NADPH + H+ (R04566, EC 1.1.1.100). Catalysed by 3-oxoacyl-[acyl-carrier protein] reductase: ycdF, fabG_1, fabG_2, fabG_3.
(23) (3R)-3-Hydroxytetradecanoyl-[acyl-carrier protein] => trans-Tetradec-2-enoyl-[acp]. (3R)-3-Hydroxytetradecanoyl-[acyl-carrier protein] <=> trans-Tetradec-2-enoyl-[acp] + H2O (R04568, EC 4.2.1.59). Catalysed by 3-hydroxyacyl-[acyl-carrier-protein] dehydratase: fabZ_1, fabZ_2, fabZ_3, fabZ_4.
(24) trans-Tetradec-2-enoyl-[acp] => Tetradecanoyl-[acp]. Tetradecanoyl-[acp] + NAD+ <=> trans-Tetradec-2-enoyl-[acp] + NADH + H+ (R04966, EC 1.3.1.9). Catalysed by enoyl-[acyl-carrier protein] reductase I: fabI_1, fabI_2. Alternatively: Tetradecanoyl-[acp] + NADP+ <=> trans-Tetradec-2-enoyl-[acp] + NADPH + H+ (R04967, EC 1.3.1.10). Catalysed by enoyl-[acyl-carrier protein] reductase I: fabI_1, fabI_2.
(25) Tetradecanoyl-[acp] + Malonyl-[acyl-carrier protein] => 3-Oxohexadecanoyl-[acp]. Tetradecanoyl-[acp] + Malonyl-[acyl-carrier protein] <=> 3-Oxohexadecanoyl-[acp] + CO2 + Acyl-carrier protein (R04968, EC 2.3.1.179). Catalysed by 3-oxoacyl-[acyl-carrier-protein] synthase II: fabF_1, fabF_2, fabF_3, fabF_4, fabF_5.
(26) 3-Oxohexadecanoyl-[acp] => (3R)-3-Hydroxypalmitoyl-[acyl-carrier protein]. (3R)-3-Hydroxypalmitoyl-[acyl-carrier protein] + NADP+ <=> 3-Oxohexadecanoyl-[acp] + NADPH + H+ (R04543, EC 1.1.1.100). Catalysed by 3-oxoacyl-[acyl-carrier protein] reductase: ycdF, fabG_1, fabG_2, fabG_3.
(27) (3R)-3-Hydroxypalmitoyl-[acyl-carrier protein] => trans-Hexadec-2-enoyl-[acp]. (3R)-3-Hydroxypalmitoyl-[acyl-carrier protein] <=> trans-Hexadec-2-enoyl-[acp] + H2O (R04544, EC 4.2.1.59). Catalysed by 3-hydroxyacyl-[acyl-carrier-protein] dehydratase: fabZ_1, fabZ_2, fabZ_3, fabZ_4.
(28) trans-Hexadec-2-enoyl-[acp] => Hexadecanoyl-[acp]. Hexadecanoyl-[acp] + NAD+ <=> trans-Hexadec-2-enoyl-[acp] + NADH + H+ (R04969, EC 1.3.1.9). Catalysed by enoyl-[acyl-carrier protein] reductase I: fabI_1, fabI_2. Alternatively: Hexadecanoyl-[acp] + NADP+ <=> trans-Hexadec-2-enoyl-[acp] + NADPH + H+ (R04970, EC 1.3.1.10). Catalysed by enoyl-[acyl-carrier protein] reductase I: fabI_1, fabI_2.

## Fatty acid biosynthesis, initiation (module M00082, complete in this genome)
(1) Acetyl-CoA => Malonyl-CoA. ATP + Acetyl-CoA + HCO3- <=> ADP + Orthophosphate + Malonyl-CoA (R00742, EC 6.4.1.2). Catalysed by acetyl-CoA carboxylase, biotin carboxylase subunit: accC (K227x_28040); acetyl-CoA carboxylase carboxyl transferase subunit alpha: accA (K227x_09070); acetyl-CoA carboxylase carboxyl transferase subunit beta: accD (K227x_51650); acetyl-CoA carboxylase biotin carboxyl carrier protein: accB (K227x_28050).
(2) Malonyl-CoA => Malonyl-[acyl-carrier protein]. Malonyl-CoA + Acyl-carrier protein <=> CoA + Malonyl-[acyl-carrier protein] (R01626, EC 2.3.1.39). Catalysed by [acyl-carrier-protein] S-malonyltransferase: fabD (K227x_14110).
(3) From the substrate of step 1: Acetyl-CoA => Acetyl-[acyl-carrier protein]. Reaction R01624.
(4) Acetyl-[acyl-carrier protein] + Malonyl-[acyl-carrier protein] => Acetoacetyl-[acp]. Reaction R04355 (fabF_1, fabF_2, fabF_3, fabF_4, fabF_5), as in step 1 of module M00083.
  Alternative to steps 3-4: Acetyl-CoA + Malonyl-[acyl-carrier protein] => Acetoacetyl-[acp]. Acetyl-CoA + Malonyl-[acyl-carrier protein] <=> Acetoacetyl-[acp] + CoA + CO2 (R10707, EC 2.3.1.180). Catalysed by 3-oxoacyl-[acyl-carrier-protein] synthase III: fabH_1 (K227x_17770), nphT7 (K227x_19160), fabH1 (K227x_41770).

## beta-Oxidation (module M00087, partly present)
(1) Palmitoyl-CoA => trans-Hexadec-2-enoyl-CoA. Reaction R01279.
(2) trans-Hexadec-2-enoyl-CoA <=> (S)-3-Hydroxyhexadecanoyl-CoA. (S)-3-Hydroxyhexadecanoyl-CoA <=> trans-Hexadec-2-enoyl-CoA + H2O (R04738, EC 4.2.1.17). Catalysed by 3-hydroxyacyl-CoA dehydrogenase / enoyl-CoA hydratase / 3-hydroxybutyryl-CoA epimerase: fadJ (K227x_20200).
(3) (S)-3-Hydroxyhexadecanoyl-CoA <=> 3-Oxopalmitoyl-CoA. (S)-3-Hydroxyhexadecanoyl-CoA + NAD+ <=> 3-Oxopalmitoyl-CoA + NADH + H+ (R04737, EC 1.1.1.35). Catalysed by 3-hydroxyacyl-CoA dehydrogenase / enoyl-CoA hydratase / 3-hydroxybutyryl-CoA epimerase: fadJ.
(4) 3-Oxopalmitoyl-CoA <=> Tetradecanoyl-CoA + Acetyl-CoA. Tetradecanoyl-CoA + Acetyl-CoA <=> CoA + 3-Oxopalmitoyl-CoA (R03991, EC 2.3.1.16). Catalysed by acetyl-CoA acyltransferase: phbA (K227x_20190).
(5) Tetradecanoyl-CoA => trans-Tetradec-2-enoyl-CoA. Reaction R03990.
(6) trans-Tetradec-2-enoyl-CoA <=> (S)-3-Hydroxytetradecanoyl-CoA. (S)-3-Hydroxytetradecanoyl-CoA <=> trans-Tetradec-2-enoyl-CoA + H2O (R04740, EC 4.2.1.17). Catalysed by 3-hydroxyacyl-CoA dehydrogenase / enoyl-CoA hydratase / 3-hydroxybutyryl-CoA epimerase: fadJ.
(7) (S)-3-Hydroxytetradecanoyl-CoA <=> 3-Oxotetradecanoyl-CoA. (S)-3-Hydroxytetradecanoyl-CoA + NAD+ <=> 3-Oxotetradecanoyl-CoA + NADH (R04739, EC 1.1.1.35). Catalysed by 3-hydroxyacyl-CoA dehydrogenase / enoyl-CoA hydratase / 3-hydroxybutyryl-CoA epimerase: fadJ.
(8) 3-Oxotetradecanoyl-CoA <=> Lauroyl-CoA + Acetyl-CoA. Lauroyl-CoA + Acetyl-CoA <=> CoA + 3-Oxotetradecanoyl-CoA (R03858, EC 2.3.1.16). Catalysed by acetyl-CoA acyltransferase: phbA.
(9) Lauroyl-CoA => 2-trans-Dodecenoyl-CoA. Reaction R03857.
(10) 2-trans-Dodecenoyl-CoA <=> (S)-3-Hydroxydodecanoyl-CoA. (S)-3-Hydroxydodecanoyl-CoA <=> 2-trans-Dodecenoyl-CoA + H2O (R04170, EC 4.2.1.17). Catalysed by 3-hydroxyacyl-CoA dehydrogenase / enoyl-CoA hydratase / 3-hydroxybutyryl-CoA epimerase: fadJ.
(11) (S)-3-Hydroxydodecanoyl-CoA <=> 3-Oxododecanoyl-CoA. (S)-3-Hydroxydodecanoyl-CoA + NAD+ <=> 3-Oxododecanoyl-CoA + NADH + H+ (R04741, EC 1.1.1.35). Catalysed by 3-hydroxyacyl-CoA dehydrogenase / enoyl-CoA hydratase / 3-hydroxybutyryl-CoA epimerase: fadJ.
(12) 3-Oxododecanoyl-CoA <=> Decanoyl-CoA + Acetyl-CoA. Decanoyl-CoA + Acetyl-CoA <=> CoA + 3-Oxododecanoyl-CoA (R04742, EC 2.3.1.16). Catalysed by acetyl-CoA acyltransferase: phbA.
(13) Decanoyl-CoA => trans-Dec-2-enoyl-CoA. Reaction R04754.
(14) trans-Dec-2-enoyl-CoA <=> (S)-Hydroxydecanoyl-CoA. (S)-Hydroxydecanoyl-CoA <=> trans-Dec-2-enoyl-CoA + H2O (R04744, EC 4.2.1.17). Catalysed by 3-hydroxyacyl-CoA dehydrogenase / enoyl-CoA hydratase / 3-hydroxybutyryl-CoA epimerase: fadJ.
(15) (S)-Hydroxydecanoyl-CoA <=> 3-Oxodecanoyl-CoA. Reaction R04743.
(16) 3-Oxodecanoyl-CoA <=> Octanoyl-CoA + Acetyl-CoA. Octanoyl-CoA + Acetyl-CoA <=> CoA + 3-Oxodecanoyl-CoA (R03778, EC 2.3.1.16). Catalysed by acetyl-CoA acyltransferase: phbA.
(17) Octanoyl-CoA => trans-Oct-2-enoyl-CoA. Reaction R03777.
(18) trans-Oct-2-enoyl-CoA <=> (S)-3-Hydroxyoctanoyl-CoA. (S)-3-Hydroxyoctanoyl-CoA <=> trans-Oct-2-enoyl-CoA + H2O (R04746, EC 4.2.1.17). Catalysed by 3-hydroxyacyl-CoA dehydrogenase / enoyl-CoA hydratase / 3-hydroxybutyryl-CoA epimerase: fadJ.
(19) (S)-3-Hydroxyoctanoyl-CoA <=> 3-Oxooctanoyl-CoA. (S)-3-Hydroxyoctanoyl-CoA + NAD+ <=> 3-Oxooctanoyl-CoA + NADH + H+ (R04745, EC 1.1.1.35). Catalysed by 3-hydroxyacyl-CoA dehydrogenase / enoyl-CoA hydratase / 3-hydroxybutyryl-CoA epimerase: fadJ.
(20) 3-Oxooctanoyl-CoA <=> Hexanoyl-CoA + Acetyl-CoA. Hexanoyl-CoA + Acetyl-CoA <=> CoA + 3-Oxooctanoyl-CoA (R04747, EC 2.3.1.16). Catalysed by acetyl-CoA acyltransferase: phbA.
(21) Hexanoyl-CoA => trans-Hex-2-enoyl-CoA. Reaction R04751.
(22) trans-Hex-2-enoyl-CoA <=> (S)-Hydroxyhexanoyl-CoA. (S)-Hydroxyhexanoyl-CoA <=> trans-Hex-2-enoyl-CoA + H2O (R04749, EC 4.2.1.17). Catalysed by 3-hydroxyacyl-CoA dehydrogenase / enoyl-CoA hydratase / 3-hydroxybutyryl-CoA epimerase: fadJ.
(23) (S)-Hydroxyhexanoyl-CoA <=> 3-Oxohexanoyl-CoA. (S)-Hydroxyhexanoyl-CoA + NAD+ <=> 3-Oxohexanoyl-CoA + NADH + H+ (R04748, EC 1.1.1.35). Catalysed by 3-hydroxyacyl-CoA dehydrogenase / enoyl-CoA hydratase / 3-hydroxybutyryl-CoA epimerase: fadJ.
(24) 3-Oxohexanoyl-CoA <=> Butanoyl-CoA + Acetyl-CoA. Acetyl-CoA + Butanoyl-CoA <=> CoA + 3-Oxohexanoyl-CoA (R01177, EC 2.3.1.16, 2.3.1.9). Catalysed by acetyl-CoA C-acetyltransferase: phbA.
(25) Butanoyl-CoA <=> Crotonoyl-CoA. Reaction R01175.
(26) Crotonoyl-CoA <=> (S)-3-Hydroxybutanoyl-CoA. (S)-3-Hydroxybutanoyl-CoA <=> Crotonoyl-CoA + H2O (R03026, EC 4.2.1.17). Catalysed by 3-hydroxyacyl-CoA dehydrogenase / enoyl-CoA hydratase / 3-hydroxybutyryl-CoA epimerase: fadJ.
(27) (S)-3-Hydroxybutanoyl-CoA <=> Acetoacetyl-CoA. (S)-3-Hydroxybutanoyl-CoA + NAD+ <=> Acetoacetyl-CoA + NADH + H+ (R01975, EC 1.1.1.35). Catalysed by 3-hydroxyacyl-CoA dehydrogenase / enoyl-CoA hydratase / 3-hydroxybutyryl-CoA epimerase: fadJ.
(28) Acetoacetyl-CoA <=> Acetyl-CoA. 2 Acetyl-CoA <=> CoA + Acetoacetyl-CoA (R00238, EC 2.3.1.16, 2.3.1.9). Catalysed by acetyl-CoA C-acetyltransferase: phbA.

## Further reactions
  Hexadecanoic acid => Palmitoyl-CoA. ATP + Hexadecanoic acid + CoA <=> AMP + Palmitoyl-CoA + Diphosphate (R01280, EC 6.2.1.3). Catalysed by long-chain-fatty-acid---CoA ligase: lcfB_1 (K227x_13010), lcfB_2 (K227x_20180).
  Hexadecanoyl-[acp] => 3-Oxostearoyl-[acp]. Hexadecanoyl-[acp] + Malonyl-[acyl-carrier protein] <=> 3-Oxostearoyl-[acp] + Acyl-carrier protein + CO2 (R07762, EC 2.3.1.179). Catalysed by 3-oxoacyl-[acyl-carrier-protein] synthase II: fabF_1, fabF_2, fabF_3, fabF_4, fabF_5.
  3-Oxostearoyl-[acp] => (3R)-3-Hydroxyoctadecanoyl-[acyl-carrier protein]. 3-Oxostearoyl-[acp] + NADPH + H+ <=> (3R)-3-Hydroxyoctadecanoyl-[acyl-carrier protein] + NADP+ (R07763, EC 1.1.1.100). Catalysed by 3-oxoacyl-[acyl-carrier protein] reductase: ycdF, fabG_1, fabG_2, fabG_3.
  (3R)-3-Hydroxyoctadecanoyl-[acyl-carrier protein] => (2E)-Octadecenoyl-[acp]. (3R)-3-Hydroxyoctadecanoyl-[acyl-carrier protein] <=> (2E)-Octadecenoyl-[acp] + H2O (R07764, EC 2.3.1.-, 4.2.1.-). Catalysed by 3-hydroxyacyl-[acyl-carrier-protein] dehydratase: fabZ_1, fabZ_2, fabZ_3, fabZ_4.
  (2E)-Octadecenoyl-[acp] => Octadecanoyl-[acyl-carrier protein]. (2E)-Octadecenoyl-[acp] + NADH + H+ <=> Octadecanoyl-[acyl-carrier protein] + NAD+ (R07765, EC 1.3.1.9). Catalysed by enoyl-[acyl-carrier protein] reductase I: fabI_1, fabI_2.

## Modules complete in this genome
  beta-Oxidation, acyl-CoA synthesis (M00086)
  Fatty acid biosynthesis, initiation (M00082)
  Fatty acid biosynthesis, elongation (M00083)
